One subsystem of Lactobacillus parabuchneri strain FAM23164 (Tjmoutinho/Lactobacillus), a genome-scale metabolic model of Lentilactobacillus parabuchneri: 13 reactions and 11 genes.
The model file names no subsystems; reactions are grouped by the subsystem or pathway that their identifiers have in BiGG, VMH, KEGG or MetaCyc, so a group may be only a fragment of its pathway.

- CDPparatose <=> CDPtyvelose in the cytosol. CDP-3,6-dideoxy-D-glucose 2-epimerase (EC 5.1.3.10), encoded by 152331_._30_._peg_._1724.
- N-Acetyl-D-glucosamine 6-phosphate <=> N-Acetyl-D-glucosamine1-phosphate in the cytosol. N-Acetyl-D-glucosamine 1-phosphate 1,6-phosphomutase (EC 5.4.2.3), encoded by 152331_._30_._peg_._1692.
- UTP + N-Acetyl-D-glucosamine1-phosphate <=> PPi + UDP-N-acetylglucosamine in the cytosol. UTP:N-acetyl-alpha-D-glucosamine-1-phosphate uridylyltransferase (EC 2.7.7.23), encoded by 152331_._30_._peg_._1774 and 152331_._30_._peg_._1774.
- H2O + UDP-N-acetylglucosamine => UDP + N-Acetyl-D-mannosamine in the cytosol. UDP-N-acetyl-D-glucosamine 2-epimerase (EC 3.2.1.183, 5.1.3.14), encoded by 152331_._30_._peg_._1724.
- UDP-N-acetylglucosamine <=> UDP-N-acetyl-D-galactosamine in the cytosol. UDP-N-acetyl-D-glucosamine 4-epimerase (EC 5.1.3.2, 5.1.3.7), encoded by 152331_._30_._peg_._1914.
- UDP-N-acetylglucosamine <=> UDP-N-acetyl-D-mannosamine in the cytosol. UDP-N-acetyl-D-glucosamine 2-epimerase (EC 5.1.3.14), encoded by 152331_._30_._peg_._1724.
- UDP-N-acetylglucosamine + Phosphoenolpyruvate <=> Phosphate + UDP-N-acetylglucosamine enolpyruvate in the cytosol. Phosphoenolpyruvate:UDP-N-acetyl-D-glucosamine 1-carboxyvinyl-transferase (EC 2.5.1.7), encoded by 152331_._30_._peg_._1783 or 152331_._30_._peg_._31.
- NADP + UDP-MurNAc <=> NADPH + H+ + UDP-N-acetylglucosamine enolpyruvate in the cytosol. UDP-N-acetylmuramate:NADP+ oxidoreductase (EC 1.1.1.158, 1.3.1.98), encoded by 152331_._30_._peg_._1993.
- H2O + N-Acetyl-D-glucosamine 6-phosphate <=> Acetate + D-Glucosamine phosphate in the cytosol. N-Acetyl-D-glucosamine-6-phosphate amidohydrolase (EC 3.5.1.25), encoded by 152331_._30_._peg_._1871.
- D-Glucosamine1-phosphate <=> D-Glucosamine phosphate in the cytosol. D-Glucosamine 1-phosphate 1,6-phosphomutase (EC 5.4.2.10), encoded by 152331_._30_._peg_._1999.
- UDP-glucose <=> H2O + UDP-4-oxo-6-deoxy-D-glucose in the cytosol. UDP-glucose 4,6-hydro-lyase (UDP-4-dehydro-6-deoxy-D-glucose-forming) (EC 4.2.1.76), encoded by 152331_._30_._peg_._289.
- Acetyl-CoA + D-Glucosamine1-phosphate => CoA + H+ + N-Acetyl-D-glucosamine1-phosphate in the cytosol. Acetyl-CoA:D-glucosamine-1-phosphate N-acetyltransferase (EC 2.3.1.157), encoded by 152331_._30_._peg_._1774 and 152331_._30_._peg_._1774.
- ATP + D-Galacturonate <=> ADP + H+ + D-Galacturonate 1-phosphate in the cytosol. ATP:D-galacturonate 1-phosphotransferase (EC 2.7.1.44), encoded by 152331_._30_._peg_._2252.

Genes: 152331_._30_._peg_._1724, 152331_._30_._peg_._1914, 152331_._30_._peg_._1692, 152331_._30_._peg_._1871, 152331_._30_._peg_._289, 152331_._30_._peg_._1993, 152331_._30_._peg_._1783, 152331_._30_._peg_._31, 152331_._30_._peg_._1774, 152331_._30_._peg_._2252, 152331_._30_._peg_._1999

Subsystem: Amino sugar and nucleotide sugar metabolism